# Sulfur relay system - Mycobacterium tuberculosis BT2
KEGG pathway mtuu04122
Organism: Mycobacterium tuberculosis BT2 (Prokaryotes > Bacteria > Actinomycetota > Mycobacterium)
The steps and any description are KEGG's general ones. This genome's genes are matched to them by orthology.
Class: Genetic Information Processing > Folding, sorting and degradation

Ubiquitin and ubiquitin-like proteins (Ubls) are signalling messengers that control many cellular functions, such as cell proliferation, apoptosis, and DNA repair. It is suggested that Ub-protein modification evolved from prokaryotic sulfurtransfer systems. Molybdenum cofactor (Moco) and thiamin are sulfur-containing cofactors whose biosynthesis includes a key sulfur transfer step that uses unique sulfur carrier proteins, MoaD and ThiS. Ubiquitin, MoaD, and ThiS are all structurally related proteins whose C-termini are activated through adenylation by homologous E1-like enzymes. s2T biosynthesis may share similar chemistry with Moco and thiamin synthesis. In Saccharomyces cerevisiae, Urm1 and Uba4 function as part of a ubl protein conjugation system, though they have sequence homology to bacterial sulfur-transfer enzymes and the ability to function in sulfur transfer.

Interactions and regulation (reference wiring, genes placed by orthology):
* iscS activates sseA group (sseA, cysA3, sseB, HKBT2_3279 [TST]).
* moaD1 group (moaD1, cfp10a, moaD2, moaX) binds moeB1/moeB2.
* moaD1 group activates moaE2/moaE1/moaX.
* iscS activates moeB1/moeB2.

Genes:
* iscS (HKBT2_3184): cysteine desulfurase IscS [K04487; EC 2.8.1.7]
* sseA (HKBT2_3468): thiosulfate sulfurtransferase SseA [K01011; EC 2.8.1.1, 2.8.1.2]
* cysA3 (HKBT2_0857): thiosulfate sulfurtransferase [K01011; EC 2.8.1.1, 2.8.1.2]
* sseB (HKBT2_2414): putative thiosulfate sulfurtransferase SseB [K01011; EC 2.8.1.1, 2.8.1.2]
* HKBT2_3279: thiosulfate sulfurtransferase CysA3 [K01011; EC 2.8.1.1, 2.8.1.2]
* mnmA (HKBT2_3183): tRNA-specific 2-thiouridylase MnmA [K00566; EC 2.8.1.13]
* moaE2 (HKBT2_0910): molybdenum cofactor biosynthesis protein E2 [K03635; EC 2.8.1.12]
* moaE1 (HKBT2_3281): molybdenum cofactor biosynthesis protein E1 [K03635; EC 2.8.1.12]
* moaA3 (HKBT2_3513): molybdenum cofactor biosynthesis protein A3 [K03639; EC 4.1.99.22]
* moaA2 (HKBT2_0913): molybdenum cofactor biosynthesis protein A2 [K03639; EC 4.1.99.22]
* moaA1 (HKBT2_3271): molybdenum cofactor biosynthesis protein A1 [K03639; EC 4.1.99.22]
* moaD1 (HKBT2_3274): molybdenum cofactor biosynthesis protein D [K03636]
* cfp10a (HKBT2_1425): 9.5 kDa culture filtrate antigen [K03636]
* moaD2 (HKBT2_0912): molybdenum cofactor biosynthesis protein D 2 [K03636]
* moaX (HKBT2_3510): MoaD-MoaE fusion protein MoaX [K21142; EC 2.8.1.12]
* moeB1 (HKBT2_3386): molybdopterin biosynthesis-like protein MoeZ [K21147; EC 2.7.7.80, 2.7.7.-, 2.8.1.11, 2.8.1.-]
* moeB2 (HKBT2_3278): molybdenum cofactor biosynthesis protein MoeB2 [K21147; EC 2.7.7.80, 2.7.7.-, 2.8.1.11, 2.8.1.-]
* moaC3 (HKBT2_3511): molybdenum cofactor biosynthesis protein C3 [K03637; EC 4.6.1.17]
* moaC2 (HKBT2_0908): molybdenum cofactor biosynthesis protein C 2 [K03637; EC 4.6.1.17]
* moaC1 (HKBT2_3273): molybdenum cofactor biosynthesis protein C1 [K03637; EC 4.6.1.17]
* HKBT2_0432: hypothetical protein [K03154]
* cysM (HKBT2_1426): cysteine synthase [K21148; EC 2.5.1.113]
* HKBT2_1424: hypothetical protein [K21140; EC 3.13.1.6]
